Pathway: Metabolic pathways - Capnocytophaga sp. H4358 (part 2 of 5)
KEGG pathway caph01100
Organism: Capnocytophaga sp. H4358 (Prokaryotes > Bacteria > Bacteroidota > Capnocytophaga)
Genes are placed on KEGG's reference pathway by orthology. The organism may not use every step.

Biotin biosynthesis, pimeloyl-ACP/CoA => biotin (module M00123, complete in this genome):
Step 2: New starting compound: Pimeloyl-CoA <=> 8-Amino-7-oxononanoate. Pimeloyl-CoA + L-Alanine <=> 8-Amino-7-oxononanoate + CoA + CO2 (R03210, EC 2.3.1.47). Catalysed by 8-amino-7-oxononanoate synthase: CGC49_05640.
Step 3: 8-Amino-7-oxononanoate <=> 7,8-Diaminononanoate. S-Adenosyl-L-methionine + 8-Amino-7-oxononanoate <=> S-Adenosyl-4-methylthio-2-oxobutanoate + 7,8-Diaminononanoate (R03231, EC 2.6.1.62). Catalysed by adenosylmethionine---8-amino-7-oxononanoate aminotransferase: bioA (CGC49_00695).
Step 4: 7,8-Diaminononanoate <=> Dethiobiotin. ATP + 7,8-Diaminononanoate + CO2 <=> ADP + Orthophosphate + Dethiobiotin (R03182, EC 6.3.3.3). Catalysed by dethiobiotin synthetase: bioD (CGC49_07470).
Step 5: Dethiobiotin <=> Biotin. Dethiobiotin + Sulfur donor + 2 S-Adenosyl-L-methionine + 2 e- + 2 H+ <=> Biotin + 2 L-Methionine + 2 5'-Deoxyadenosine (R01078, EC 2.8.1.6). Catalysed by biotin synthase: bioB (CGC49_03840).

UDP-ManNAc3NAcA biosynthesis, UDP-GlcNAc => UDP-ManNAc3NAcA (module M01035, complete in this genome):
Step 1: UDP-N-acetyl-alpha-D-glucosamine <=> UDP-N-acetyl-2-amino-2-deoxy-D-glucuronate. UDP-N-acetyl-alpha-D-glucosamine + 2 NAD+ + H2O <=> UDP-N-acetyl-2-amino-2-deoxy-D-glucuronate + 2 NADH + 2 H+ (R00421, EC 1.1.1.136). Catalysed by UDP-N-acetyl-D-glucosamine/UDP-N-acetyl-D-galactosamine dehydrogenase: CGC49_04855.
Step 2: UDP-N-acetyl-2-amino-2-deoxy-D-glucuronate <=> UDP-2-acetamido-2-deoxy-alpha-D-ribo-hex-3-uluronate. UDP-N-acetyl-2-amino-2-deoxy-D-glucuronate + NAD+ <=> UDP-2-acetamido-2-deoxy-alpha-D-ribo-hex-3-uluronate + NADH + H+ (R10140, EC 1.1.1.335). Catalysed by UDP-N-acetyl-2-amino-2-deoxyglucuronate dehydrogenase: CGC49_04835.
Step 3: UDP-2-acetamido-2-deoxy-alpha-D-ribo-hex-3-uluronate <=> UDP-2-acetamido-3-amino-2,3-dideoxy-alpha-D-glucuronate. UDP-2-acetamido-2-deoxy-alpha-D-ribo-hex-3-uluronate + L-Glutamate <=> UDP-2-acetamido-3-amino-2,3-dideoxy-alpha-D-glucuronate + 2-Oxoglutarate (R10141, EC 2.6.1.98). Catalysed by UDP-2-acetamido-2-deoxy-ribo-hexuluronate aminotransferase: CGC49_04460, CGC49_04845.
Step 4: UDP-2-acetamido-3-amino-2,3-dideoxy-alpha-D-glucuronate <=> UDP-2,3-diacetamido-2,3-dideoxy-alpha-D-glucuronate. Acetyl-CoA + UDP-2-acetamido-3-amino-2,3-dideoxy-alpha-D-glucuronate <=> CoA + UDP-2,3-diacetamido-2,3-dideoxy-alpha-D-glucuronate (R10100, EC 2.3.1.201). Catalysed by UDP-2-acetamido-3-amino-2,3-dideoxy-glucuronate N-acetyltransferase: CGC49_04840.
Step 5: UDP-2,3-diacetamido-2,3-dideoxy-alpha-D-glucuronate <=> UDP-2,3-diacetamido-2,3-dideoxy-alpha-D-mannuronate (R09600, EC 5.1.3.23). Catalysed by UDP-GlcNAc3NAcA epimerase: CGC49_04830.

Adenine ribonucleotide biosynthesis, IMP => ADP,ATP (module M00049, complete in this genome):
Step 1: IMP <=> N6-(1,2-Dicarboxyethyl)-AMP. GTP + IMP + L-Aspartate <=> GDP + Orthophosphate + N6-(1,2-Dicarboxyethyl)-AMP (R01135, EC 6.3.4.4). Catalysed by adenylosuccinate synthase: CGC49_00875.
Step 2: N6-(1,2-Dicarboxyethyl)-AMP <=> AMP. N6-(1,2-Dicarboxyethyl)-AMP <=> Fumarate + AMP (R01083, EC 4.3.2.2). Catalysed by adenylosuccinate lyase: CGC49_02400.
Step 3: AMP <=> ADP. ATP + AMP <=> 2 ADP (R00127, EC 2.7.4.3). Catalysed by adenylate kinase: CGC49_07290.
Step 4: ADP <=> ATP. ATP + NDP <=> ADP + Nucleoside triphosphate (R00331, EC 2.7.4.6). Catalysed by nucleoside-diphosphate kinase: CGC49_07715.

CMP-KDO biosynthesis, ribulose-5P => CMP-KDO (module M00063, complete in this genome):
Step 1: D-Ribulose 5-phosphate <=> D-Arabinose 5-phosphate. D-Arabinose 5-phosphate <=> D-Ribulose 5-phosphate (R01530, EC 5.3.1.13). Catalysed by arabinose-5-phosphate isomerase: CGC49_10275.
Step 2: D-Arabinose 5-phosphate <=> 3-Deoxy-D-manno-octulosonate 8-phosphate. 3-Deoxy-D-manno-octulosonate 8-phosphate + Orthophosphate <=> Phosphoenolpyruvate + D-Arabinose 5-phosphate + H2O (R03254, EC 2.5.1.55). Catalysed by 2-dehydro-3-deoxyphosphooctonate aldolase (KDO 8-P synthase): CGC49_10500.
Step 3: 3-Deoxy-D-manno-octulosonate 8-phosphate <=> 3-Deoxy-D-manno-octulosonate. 3-Deoxy-D-manno-octulosonate 8-phosphate + H2O <=> 3-Deoxy-D-manno-octulosonate + Orthophosphate (R03350, EC 3.1.3.45). Catalysed by 3-deoxy-D-manno-octulosonate 8-phosphate phosphatase (KDO 8-P phosphatase): CGC49_00310.
Step 4: 3-Deoxy-D-manno-octulosonate <=> CMP-3-deoxy-D-manno-octulosonate. CTP + 3-Deoxy-D-manno-octulosonate <=> Diphosphate + CMP-3-deoxy-D-manno-octulosonate (R03351, EC 2.7.7.38). Catalysed by 3-deoxy-manno-octulosonate cytidylyltransferase (CMP-KDO synthetase): kdsB (CGC49_09275).

C1-unit interconversion, prokaryotes (module M00140, complete in this genome):
Step 1: Tetrahydrofolate <=> 5,10-Methylenetetrahydrofolate. 5,10-Methylenetetrahydrofolate + Glycine + H2O <=> Tetrahydrofolate + L-Serine (R00945, EC 2.1.2.1). Catalysed by glycine hydroxymethyltransferase: glyA (CGC49_00570).
Step 2: 5,10-Methylenetetrahydrofolate <=> 5,10-Methenyltetrahydrofolate. 5,10-Methylenetetrahydrofolate + NADP+ <=> 5,10-Methenyltetrahydrofolate + NADPH (R01220, EC 1.5.1.5). Catalysed by methylenetetrahydrofolate dehydrogenase (NADP+) / methenyltetrahydrofolate cyclohydrolase: CGC49_10320.
Step 3: 5,10-Methenyltetrahydrofolate <=> 10-Formyltetrahydrofolate. 5,10-Methenyltetrahydrofolate + H2O <=> 10-Formyltetrahydrofolate + H+ (R01655, EC 3.5.4.9). Catalysed by methylenetetrahydrofolate dehydrogenase (NADP+) / methenyltetrahydrofolate cyclohydrolase: CGC49_10320.
Step 4: 10-Formyltetrahydrofolate <=> Tetrahydrofolate. Tetrahydrofolate + Formate + ATP <=> ADP + Orthophosphate + 10-Formyltetrahydrofolate (R00943, EC 6.3.4.3). Catalysed by formate--tetrahydrofolate ligase: CGC49_07335.

Glycine cleavage system (module M00621, complete in this genome):
Step 1: Glycine + Lipoylprotein <=> [Protein]-S8-aminomethyldihydrolipoyllysine + CO2 (R03425, EC 1.4.4.2). Catalysed by glycine cleavage system P protein (glycine dehydrogenase): gcvP (CGC49_08895).
Step 2: [Protein]-S8-aminomethyldihydrolipoyllysine + Tetrahydrofolate <=> Dihydrolipoylprotein + 5,10-Methylenetetrahydrofolate + Ammonia (R04125, EC 2.1.2.10). Catalysed by glycine cleavage system T protein (aminomethyltransferase): gcvT (CGC49_01940).
Step 3: Dihydrolipoylprotein <=> Lipoylprotein. Dihydrolipoylprotein + NAD+ <=> Lipoylprotein + NADH + H+ (R03815, EC 1.8.1.4). Catalysed by dihydrolipoyl dehydrogenase: lpdA.
Step 4: From the substrate of step 2: Glycine + Tetrahydrofolate <=> Ammonia + 5,10-Methylenetetrahydrofolate. Glycine + Tetrahydrofolate + NAD+ <=> 5,10-Methylenetetrahydrofolate + Ammonia + CO2 + NADH + H+ (R01221, EC 1.4.1.27). Catalysed by glycine cleavage system P protein (glycine dehydrogenase): gcvP; dihydrolipoyl dehydrogenase: lpdA; glycine cleavage system T protein (aminomethyltransferase): gcvT; glycine cleavage system H protein: gcvH (CGC49_10615).

Fatty acid biosynthesis, initiation (module M00082, complete in this genome):
Step 1: Acetyl-CoA <=> Malonyl-CoA. ATP + Acetyl-CoA + HCO3- <=> ADP + Orthophosphate + Malonyl-CoA (R00742, EC 6.4.1.2). Catalysed by acetyl-CoA carboxylase, biotin carboxylase subunit: accC (CGC49_02385); acetyl-CoA carboxylase carboxyl transferase subunit alpha: CGC49_09660; acetyl-CoA carboxylase carboxyl transferase subunit beta: CGC49_07645; acetyl-CoA carboxylase biotin carboxyl carrier protein: accB (CGC49_02380).
Step 2: Malonyl-CoA <=> Malonyl-[acyl-carrier protein]. Malonyl-CoA + Acyl-carrier protein <=> CoA + Malonyl-[acyl-carrier protein] (R01626, EC 2.3.1.39). Catalysed by [acyl-carrier-protein] S-malonyltransferase: fabD (CGC49_03595).
Step 3: From the substrate of step 1: Acetyl-CoA <=> Acetyl-[acyl-carrier protein]. Reaction R01624. No gene is listed for this step.
Step 4: Acetyl-[acyl-carrier protein] + Malonyl-[acyl-carrier protein] <=> Acetoacetyl-[acp]. Reaction R04355 (CGC49_03205, fabF), as in step 1 of module M00083.
- Alternative to steps 3-4: Acetyl-CoA + Malonyl-[acyl-carrier protein] <=> Acetoacetyl-[acp]. Acetyl-CoA + Malonyl-[acyl-carrier protein] <=> Acetoacetyl-[acp] + CoA + CO2 (R10707, EC 2.3.1.180). Catalysed by 3-oxoacyl-[acyl-carrier-protein] synthase III: CGC49_02375, CGC49_03765, CGC49_05380.

dTDP-L-Rha biosynthesis, Glc-1P => dTDP-L-Rha (module M00793, complete in this genome):
Step 1: D-Glucose 1-phosphate <=> dTDP-glucose. dTTP + D-Glucose 1-phosphate <=> Diphosphate + dTDP-glucose (R02328, EC 2.7.7.24). Catalysed by glucose-1-phosphate thymidylyltransferase: rfbA (CGC49_03850).
Step 2: dTDP-glucose <=> dTDP-4-oxo-6-deoxy-D-glucose. dTDP-glucose <=> dTDP-4-oxo-6-deoxy-D-glucose + H2O (R06513, EC 4.2.1.46). Catalysed by dTDP-glucose 4,6-dehydratase: rfbB (CGC49_03875), CGC49_06270.
Step 3: dTDP-4-oxo-6-deoxy-D-glucose <=> dTDP-4-dehydro-beta-L-rhamnose (R06514, EC 5.1.3.13). Catalysed by dTDP-4-dehydrorhamnose 3,5-epimerase: rfbC (CGC49_03860).
Step 4: dTDP-4-dehydro-beta-L-rhamnose <=> dTDP-L-rhamnose. dTDP-L-rhamnose + NADP+ <=> dTDP-4-dehydro-beta-L-rhamnose + NADPH + H+ (R02777, EC 1.1.1.133). Catalysed by dTDP-4-dehydrorhamnose reductase: rfbD (CGC49_03865).

Lipoic acid biosynthesis, plants and bacteria, octanoyl-ACP => dihydrolipoyl-E2/H (module M00881, complete in this genome):
Step 1: Octanoyl-[acp] <=> [Lipoyl-carrier protein E2]-N6-octanoyl-L-lysine. Octanoyl-[acp] + Lipoyl-carrier protein E2 <=> [Lipoyl-carrier protein E2]-N6-octanoyl-L-lysine + Acyl-carrier protein (R12427, EC 2.3.1.181). Catalysed by lipoyl(octanoyl) transferase: CGC49_02935.
Step 2: [Lipoyl-carrier protein E2]-N6-octanoyl-L-lysine <=> Enzyme N6-(dihydrolipoyl)lysine. [Lipoyl-carrier protein E2]-N6-octanoyl-L-lysine + [Fe-S] cluster scaffold protein carrying a [4Fe-4S]2+ cluster + 2 S-Adenosyl-L-methionine + 2 Reduced [2Fe-2S] ferredoxin + 8 H+ <=> Enzyme N6-(dihydrolipoyl)lysine + [Fe-S] cluster scaffold protein + 2 Hydrogen sulfide + 4 Fe2+ + 2 L-Methionine + 2 5'-Deoxyadenosine + 2 Oxidized [2Fe-2S] ferredoxin (R12423, EC 2.8.1.8). Catalysed by lipoyl synthase: lipA (CGC49_08045).
Step 3: From the substrate of step 1: Octanoyl-[acp] <=> [Glycine cleavage system H]-N6-octanoyl-L-lysine. Octanoyl-[acp] + Glycine cleavage system H <=> [Glycine cleavage system H]-N6-octanoyl-L-lysine + Acyl-carrier protein (R12428, EC 2.3.1.181). Catalysed by lipoyl(octanoyl) transferase: CGC49_02935.
Step 4: [Glycine cleavage system H]-N6-octanoyl-L-lysine <=> Dihydrolipoylprotein. [Glycine cleavage system H]-N6-octanoyl-L-lysine + [Fe-S] cluster scaffold protein carrying a [4Fe-4S]2+ cluster + 2 S-Adenosyl-L-methionine + 2 Reduced [2Fe-2S] ferredoxin + 8 H+ <=> Dihydrolipoylprotein + [Fe-S] cluster scaffold protein + 2 Hydrogen sulfide + 4 Fe2+ + 2 L-Methionine + 2 5'-Deoxyadenosine + 2 Oxidized [2Fe-2S] ferredoxin (R12424, EC 2.8.1.8). Catalysed by lipoyl synthase: lipA.

UDP-L-FucNAc biosynthesis, UDP-GlcNAc => UDP-L-FucNAc (module M00923, complete in this genome):
Step 1: UDP-N-acetyl-alpha-D-glucosamine <=> UDP-2-acetamido-2,6-dideoxy-beta-L-arabino-hexos-4-ulose. UDP-N-acetyl-alpha-D-glucosamine <=> UDP-2-acetamido-2,6-dideoxy-beta-L-arabino-hexos-4-ulose + H2O (R09697, EC 4.2.1.115). Catalysed by UDP-N-acetylglucosamine 4,6-dehydratase: CGC49_04790.
Step 2: UDP-2-acetamido-2,6-dideoxy-beta-L-arabino-hexos-4-ulose <=> UDP-2-acetamido-2,6-dideoxy-beta-L-lyxo-4-hexulose (R12553, EC 1.1.1.367). Catalysed by UDP-2-acetamido-2,6-beta-L-arabino-hexul-4-ose reductase: CGC49_04775.
Step 3: UDP-2-acetamido-2,6-dideoxy-beta-L-lyxo-4-hexulose <=> UDP-2-acetamido-2,6-dideoxy-beta-L-talose. UDP-2-acetamido-2,6-dideoxy-beta-L-lyxo-4-hexulose + NADPH + H+ <=> UDP-2-acetamido-2,6-dideoxy-beta-L-talose + NADP+ (R12552, EC 1.1.1.367). Catalysed by UDP-2-acetamido-2,6-beta-L-arabino-hexul-4-ose reductase: CGC49_04775.
Step 4: UDP-2-acetamido-2,6-dideoxy-beta-L-talose <=> UDP-N-acetyl-beta-L-fucosamine (R10676, EC 5.1.3.28). Catalysed by UDP-N-acetyl-L-fucosamine synthase: CGC49_04765.

C10-C20 isoprenoid biosynthesis, bacteria (module M00364, complete in this genome):
Step 1: Dimethylallyl diphosphate + Isopentenyl diphosphate <=> Geranyl diphosphate. Dimethylallyl diphosphate + Isopentenyl diphosphate <=> Diphosphate + Geranyl diphosphate (R01658, EC 2.5.1.1). Catalysed by geranylgeranyl diphosphate synthase, type II: CGC49_01370.
Step 2: Geranyl diphosphate + Isopentenyl diphosphate <=> trans,trans-Farnesyl diphosphate. Geranyl diphosphate + Isopentenyl diphosphate <=> Diphosphate + trans,trans-Farnesyl diphosphate (R02003, EC 2.5.1.10). Catalysed by geranylgeranyl diphosphate synthase, type II: CGC49_01370.
Step 3: trans,trans-Farnesyl diphosphate + Isopentenyl diphosphate <=> Geranylgeranyl diphosphate. trans,trans-Farnesyl diphosphate + Isopentenyl diphosphate <=> Diphosphate + Geranylgeranyl diphosphate (R02061, EC 2.5.1.29). Catalysed by geranylgeranyl diphosphate synthase, type II: CGC49_01370.

Phosphatidylethanolamine (PE) biosynthesis, PA => PS => PE (module M00093, complete in this genome):
Step 1: Phosphatidate <=> CDP-diacylglycerol. CTP + Phosphatidate <=> Diphosphate + CDP-diacylglycerol (R01799, EC 2.7.7.41). Catalysed by phosphatidate cytidylyltransferase: CGC49_09095.
Step 2: CDP-diacylglycerol <=> Phosphatidylserine. CDP-diacylglycerol + L-Serine <=> CMP + Phosphatidylserine (R01800, EC 2.7.8.8). Catalysed by CDP-diacylglycerol---serine O-phosphatidyltransferase: CGC49_02320.
Step 3: Phosphatidylserine <=> Phosphatidylethanolamine. Phosphatidylserine <=> Phosphatidylethanolamine + CO2 (R02055, EC 4.1.1.65). Catalysed by phosphatidylserine decarboxylase: CGC49_00020.

GDP-Man biosynthesis, Fru-6P => GDP-Man (module M01000, complete in this genome):
Step 1: D-Fructose 6-phosphate <=> D-Mannose 6-phosphate. D-Mannose 6-phosphate <=> D-Fructose 6-phosphate (R00772, EC 5.3.1.8). Catalysed by mannose-6-phosphate isomerase: CGC49_03670.
Step 2: D-Mannose 6-phosphate <=> D-Mannose 1-phosphate (R01818, EC 5.4.2.8). Catalysed by phosphomannomutase: glmM (CGC49_01595).
Step 3: D-Mannose 1-phosphate <=> GDP-mannose. GTP + D-Mannose 1-phosphate <=> Diphosphate + GDP-mannose (R00885, EC 2.7.7.13). Catalysed by mannose-1-phosphate guanylyltransferase: CGC49_02360.

Cysteine biosynthesis, serine => cysteine (module M00021, complete in this genome):
Step 1: L-Serine <=> O-Acetyl-L-serine. L-Serine + Acetyl-CoA <=> O-Acetyl-L-serine + CoA (R00586, EC 2.3.1.30). Catalysed by serine O-acetyltransferase: CGC49_09800.
Step 2: O-Acetyl-L-serine + Hydrogen sulfide <=> L-Cysteine. O-Acetyl-L-serine + Hydrogen sulfide <=> L-Cysteine + Acetate (R00897, EC 2.5.1.47). Catalysed by cysteine synthase: cysK (CGC49_09795).

Phosphate acetyltransferase-acetate kinase pathway, acetyl-CoA => acetate (module M00579, complete in this genome):
Step 1: Acetyl-CoA <=> Acetyl phosphate. Acetyl-CoA + Orthophosphate <=> CoA + Acetyl phosphate (R00230, EC 2.3.1.8). Catalysed by phosphate acetyltransferase: CGC49_10800.
Step 2: Acetyl phosphate <=> Acetate. ATP + Acetate <=> ADP + Acetyl phosphate (R00315, EC 2.7.2.1). Catalysed by acetate kinase: CGC49_10805.

Proline degradation, proline => glutamate (module M00970, complete in this genome):
Step 1: L-Proline <=> (S)-1-Pyrroline-5-carboxylate. L-Proline + Quinone <=> (S)-1-Pyrroline-5-carboxylate + Hydroquinone (R01253, EC 1.5.5.2). Catalysed by proline dehydrogenase: CGC49_10790.
Step 2: (S)-1-Pyrroline-5-carboxylate <=> L-Glutamate 5-semialdehyde. L-Glutamate 5-semialdehyde <=> (S)-1-Pyrroline-5-carboxylate + H2O (R03314). Non-enzymatic.
Step 3: L-Glutamate 5-semialdehyde <=> L-Glutamate. L-Glutamate 5-semialdehyde + NADP+ + H2O <=> L-Glutamate + NADPH + H+ (R13148, EC 1.2.1.88). Catalysed by 1-pyrroline-5-carboxylate dehydrogenase: pruA (CGC49_02510).

GDP-L-Fuc biosynthesis, GDP-Man => GDP-L-Fuc (module M01016, complete in this genome):
Step 1: GDP-mannose <=> GDP-4-dehydro-6-deoxy-D-mannose. GDP-mannose <=> GDP-4-dehydro-6-deoxy-D-mannose + H2O (R00888, EC 4.2.1.47). Catalysed by GDPmannose 4,6-dehydratase: gmd (CGC49_03935).
Step 2: GDP-4-dehydro-6-deoxy-D-mannose <=> GDP-L-fucose. GDP-L-fucose + NADP+ <=> GDP-4-dehydro-6-deoxy-D-mannose + NADPH + H+ (R05692, EC 1.1.1.271). Catalysed by GDP-L-fucose synthase: CGC49_03925.

Tetrahydrofolate biosynthesis, GTP => THF (module M00126, partly present):
Step 1: GTP <=> Formamidopyrimidine nucleoside triphosphate. GTP + H2O <=> Formamidopyrimidine nucleoside triphosphate (R00428, EC 3.5.4.16). Catalysed by GTP cyclohydrolase IA: CGC49_03770.
Step 2: Formamidopyrimidine nucleoside triphosphate <=> 2,5-Diaminopyrimidine nucleoside triphosphate. Formamidopyrimidine nucleoside triphosphate + H2O <=> 2,5-Diaminopyrimidine nucleoside triphosphate + Formate (R05046, EC 3.5.4.16). Catalysed by GTP cyclohydrolase IA: CGC49_03770.
Step 3: 2,5-Diaminopyrimidine nucleoside triphosphate <=> 2,5-Diamino-6-(5'-triphosphoryl-3',4'-trihydroxy-2'-oxopentyl)-amino-4-oxopyrimidine (R05048, EC 3.5.4.16). Catalysed by GTP cyclohydrolase IA: CGC49_03770.
Step 4: 2,5-Diamino-6-(5'-triphosphoryl-3',4'-trihydroxy-2'-oxopentyl)-amino-4-oxopyrimidine <=> 7,8-Dihydroneopterin 3'-triphosphate. 7,8-Dihydroneopterin 3'-triphosphate + H2O <=> 2,5-Diamino-6-(5'-triphosphoryl-3',4'-trihydroxy-2'-oxopentyl)-amino-4-oxopyrimidine (R04639, EC 3.5.4.16). Catalysed by GTP cyclohydrolase IA: CGC49_03770.
Step 5: 7,8-Dihydroneopterin 3'-triphosphate <=> Dihydroneopterin phosphate. Reaction R04638. No gene is listed for this step.
Step 6: Dihydroneopterin phosphate <=> 7,8-Dihydroneopterin. Reaction R04621. No gene is listed for this step.
- Alternative to steps 5-6: 7,8-Dihydroneopterin 3'-triphosphate <=> 7,8-Dihydroneopterin. 7,8-Dihydroneopterin 3'-triphosphate + 3 H2O <=> 7,8-Dihydroneopterin + 3 Orthophosphate (R04620, EC 3.1.3.1). Catalysed by alkaline phosphatase: CGC49_08640.
Step 7: 7,8-Dihydroneopterin <=> 6-(Hydroxymethyl)-7,8-dihydropterin. 7,8-Dihydroneopterin <=> Glycolaldehyde + 6-(Hydroxymethyl)-7,8-dihydropterin (R03504, EC 4.1.2.25). Catalysed by 7,8-dihydroneopterin aldolase/epimerase/oxygenase: folB (CGC49_05165).
Step 8: 6-(Hydroxymethyl)-7,8-dihydropterin <=> 6-Hydroxymethyl-7,8-dihydropterin diphosphate. Reaction R03503. No gene is listed for this step.
Step 9: From the product of step 7: 6-(Hydroxymethyl)-7,8-dihydropterin <=> Dihydropteroate. 6-(Hydroxymethyl)-7,8-dihydropterin + 4-Aminobenzoate <=> Dihydropteroate + H2O (R03066, EC 2.5.1.15). Catalysed by dihydropteroate synthase: folP (CGC49_00675).
Step 10: From the product of step 8: 6-Hydroxymethyl-7,8-dihydropterin diphosphate <=> Dihydropteroate. 6-Hydroxymethyl-7,8-dihydropterin diphosphate + 4-Aminobenzoate <=> Diphosphate + Dihydropteroate (R03067, EC 2.5.1.15). Catalysed by dihydropteroate synthase: folP.
Step 11: Dihydropteroate <=> Dihydrofolate. ATP + Dihydropteroate + L-Glutamate <=> ADP + Orthophosphate + Dihydrofolate (R02237, EC 6.3.2.12, 6.3.2.17). Catalysed by dihydrofolate synthase / folylpolyglutamate synthase: CGC49_01980.
Step 12: Dihydrofolate <=> Tetrahydrofolate. Tetrahydrofolate + NAD+ <=> Dihydrofolate + NADH + H+ (R00936, EC 1.5.1.3). Catalysed by dihydrofolate reductase: CGC49_04110. Alternatively: Tetrahydrofolate + NADP+ <=> Dihydrofolate + NADPH + H+ (R00939, EC 1.5.1.3). Catalysed by dihydrofolate reductase: CGC49_04110.

KDO2-lipid A biosynthesis, Raetz pathway, LpxL-LpxM type (module M00060, partly present):
Step 1: UDP-N-acetyl-alpha-D-glucosamine <=> UDP-3-O-(3-hydroxytetradecanoyl)-N-acetylglucosamine. (3R)-3-Hydroxytetradecanoyl-[acyl-carrier protein] + UDP-N-acetyl-alpha-D-glucosamine <=> Acyl-carrier protein + UDP-3-O-(3-hydroxytetradecanoyl)-N-acetylglucosamine (R04567, EC 2.3.1.129). Catalysed by UDP-N-acetylglucosamine acyltransferase: CGC49_00615.
Step 2: UDP-3-O-(3-hydroxytetradecanoyl)-N-acetylglucosamine <=> UDP-3-O-(3-hydroxytetradecanoyl)-D-glucosamine. UDP-3-O-(3-hydroxytetradecanoyl)-N-acetylglucosamine + H2O <=> UDP-3-O-(3-hydroxytetradecanoyl)-D-glucosamine + Acetate (R04587, EC 3.5.1.108). Catalysed by UDP-3-O-[3-hydroxymyristoyl] N-acetylglucosamine deacetylase / 3-hydroxyacyl-[acyl-carrier-protein] dehydratase: CGC49_00610.
Step 3: UDP-3-O-(3-hydroxytetradecanoyl)-D-glucosamine <=> UDP-2,3-bis(3-hydroxytetradecanoyl)glucosamine. UDP-3-O-(3-hydroxytetradecanoyl)-D-glucosamine + (3R)-3-Hydroxytetradecanoyl-[acyl-carrier protein] <=> UDP-2,3-bis(3-hydroxytetradecanoyl)glucosamine + Acyl-carrier protein (R04550, EC 2.3.1.191). Catalysed by UDP-3-O-[3-hydroxymyristoyl] glucosamine N-acyltransferase: lpxD (CGC49_00605), lpxD (CGC49_01055).
Step 4: UDP-2,3-bis(3-hydroxytetradecanoyl)glucosamine <=> Lipid X. UDP-2,3-bis(3-hydroxytetradecanoyl)glucosamine + H2O <=> UMP + Lipid X (R04549, EC 3.6.1.54). Catalysed by UDP-2,3-diacylglucosamine hydrolase: CGC49_07305.
Step 5: UDP-2,3-bis(3-hydroxytetradecanoyl)glucosamine + Lipid X <=> Lipid A disaccharide. UDP-2,3-bis(3-hydroxytetradecanoyl)glucosamine + Lipid X <=> UDP + Lipid A disaccharide (R04606, EC 2.4.1.182). Catalysed by lipid-A-disaccharide synthase: CGC49_09470.
Step 6: Lipid A disaccharide <=> 2,3,2'3'-Tetrakis(3-hydroxytetradecanoyl)-D-glucosaminyl-1,6-beta-D-glucosamine 1,4'-bisphosphate. ATP + Lipid A disaccharide <=> ADP + 2,3,2'3'-Tetrakis(3-hydroxytetradecanoyl)-D-glucosaminyl-1,6-beta-D-glucosamine 1,4'-bisphosphate (R04657, EC 2.7.1.130). Catalysed by tetraacyldisaccharide 4'-kinase: lpxK (CGC49_09540).
Step 7: 2,3,2'3'-Tetrakis(3-hydroxytetradecanoyl)-D-glucosaminyl-1,6-beta-D-glucosamine 1,4'-bisphosphate <=> 3-Deoxy-D-manno-octulosonyl-lipid IV(A). 2,3,2'3'-Tetrakis(3-hydroxytetradecanoyl)-D-glucosaminyl-1,6-beta-D-glucosamine 1,4'-bisphosphate + CMP-3-deoxy-D-manno-octulosonate <=> 3-Deoxy-D-manno-octulosonyl-lipid IV(A) + CMP (R04658, EC 2.4.99.12). Catalysed by 3-deoxy-D-manno-octulosonic-acid transferase: CGC49_06955.
Step 8: 3-Deoxy-D-manno-octulosonyl-lipid IV(A) <=> KDO2-lipid IVA. 3-Deoxy-D-manno-octulosonyl-lipid IV(A) + CMP-3-deoxy-D-manno-octulosonate <=> KDO2-lipid IVA + CMP (R05074, EC 2.4.99.13). Catalysed by 3-deoxy-D-manno-octulosonic-acid transferase: CGC49_06955.
Step 9: KDO2-lipid IVA <=> Lauroyl-KDO2-lipid IV(A). Dodecanoyl-[acyl-carrier protein] + KDO2-lipid IVA <=> Lauroyl-KDO2-lipid IV(A) + Acyl-carrier protein (R05146, EC 2.3.1.241). Catalysed by Kdo2-lipid IVA lauroyltransferase/acyltransferase: CGC49_00395.
Step 10: Lauroyl-KDO2-lipid IV(A) <=> KDO2-lipid A. Reaction R05075. No gene is listed for this step.

Glycolysis (Embden-Meyerhof pathway), glucose => pyruvate (module M00001, partly present):
Step 1: alpha-D-Glucose <=> alpha-D-Glucose 6-phosphate. Reaction R01786 or R02189 or R09085. No gene is listed for this step.
Step 2: alpha-D-Glucose 6-phosphate <=> D-Fructose 6-phosphate (R13199, EC 5.3.1.9). Catalysed by glucose-6-phosphate isomerase: CGC49_04645.
Step 3: D-Fructose 6-phosphate <=> D-Fructose 1,6-bisphosphate. ATP + D-Fructose 6-phosphate <=> ADP + D-Fructose 1,6-bisphosphate (R00756, EC 2.7.1.11). Catalysed by 6-phosphofructokinase 1: pfkA (CGC49_00800).
Step 4: D-Fructose 1,6-bisphosphate <=> Glycerone phosphate + D-Glyceraldehyde 3-phosphate. Reaction R01068 (CGC49_00440), as in step 7 of module M00003.
Step 5: Glycerone phosphate <=> D-Glyceraldehyde 3-phosphate. Reaction R01015 (CGC49_00625), as in step 6 of module M00003.
Step 6: D-Glyceraldehyde 3-phosphate <=> 3-Phospho-D-glyceroyl phosphate. Reaction R01061 (gap), as in step 5 of module M00003.
Step 7: 3-Phospho-D-glyceroyl phosphate <=> 3-Phospho-D-glycerate. Reaction R01512 (pgk), as in step 4 of module M00003.
Step 8: 3-Phospho-D-glycerate <=> 2-Phospho-D-glycerate. Reaction R01518 (gpmA), as in step 3 of module M00003.
Step 9: 2-Phospho-D-glycerate <=> Phosphoenolpyruvate. Reaction R00658 (CGC49_10015), as in step 2 of module M00003.
Step 10: Phosphoenolpyruvate <=> Pyruvate. ATP + Pyruvate <=> ADP + Phosphoenolpyruvate (R00200, EC 2.7.1.40). Catalysed by pyruvate kinase: pyk (CGC49_04060).

Lysine biosynthesis, succinyl-DAP pathway, aspartate => lysine (module M00016, partly present):
Step 1: L-Aspartate <=> 4-Phospho-L-aspartate. ATP + L-Aspartate <=> ADP + 4-Phospho-L-aspartate (R00480, EC 2.7.2.4). Catalysed by aspartate kinase: CGC49_06745; bifunctional aspartokinase / homoserine dehydrogenase 1: CGC49_03805.
Step 2: 4-Phospho-L-aspartate <=> L-Aspartate 4-semialdehyde. L-Aspartate 4-semialdehyde + Orthophosphate + NADP+ <=> 4-Phospho-L-aspartate + NADPH + H+ (R02291, EC 1.2.1.11). Catalysed by aspartate-semialdehyde dehydrogenase: CGC49_05005.
Step 3: L-Aspartate 4-semialdehyde <=> (2S,4S)-4-Hydroxy-2,3,4,5-tetrahydrodipicolinate. L-Aspartate 4-semialdehyde + Pyruvate <=> (2S,4S)-4-Hydroxy-2,3,4,5-tetrahydrodipicolinate + H2O (R10147, EC 4.3.3.7). Catalysed by 4-hydroxy-tetrahydrodipicolinate synthase: CGC49_02240.
Step 4: (2S,4S)-4-Hydroxy-2,3,4,5-tetrahydrodipicolinate <=> 2,3,4,5-Tetrahydrodipicolinate. 2,3,4,5-Tetrahydrodipicolinate + NAD+ + H2O <=> (2S,4S)-4-Hydroxy-2,3,4,5-tetrahydrodipicolinate + NADH + H+ (R04198, EC 1.17.1.8). Catalysed by 4-hydroxy-tetrahydrodipicolinate reductase: dapB (CGC49_10470). Alternatively: 2,3,4,5-Tetrahydrodipicolinate + NADP+ + H2O <=> (2S,4S)-4-Hydroxy-2,3,4,5-tetrahydrodipicolinate + NADPH + H+ (R04199, EC 1.17.1.8). Catalysed by 4-hydroxy-tetrahydrodipicolinate reductase: dapB.
Step 5: 2,3,4,5-Tetrahydrodipicolinate <=> N-Succinyl-2-L-amino-6-oxoheptanedioate. Succinyl-CoA + 2,3,4,5-Tetrahydrodipicolinate + H2O <=> CoA + N-Succinyl-2-L-amino-6-oxoheptanedioate (R04365, EC 2.3.1.117). Catalysed by 2,3,4,5-tetrahydropyridine-2,6-dicarboxylate N-succinyltransferase: CGC49_07915.
Step 6: N-Succinyl-2-L-amino-6-oxoheptanedioate <=> N-Succinyl-LL-2,6-diaminoheptanedioate. N-Succinyl-LL-2,6-diaminoheptanedioate + 2-Oxoglutarate <=> N-Succinyl-2-L-amino-6-oxoheptanedioate + L-Glutamate (R04475, EC 2.6.1.17). Catalysed by acetylornithine/N-succinyldiaminopimelate aminotransferase: CGC49_08920.
Step 7: N-Succinyl-LL-2,6-diaminoheptanedioate <=> LL-2,6-Diaminoheptanedioate. Reaction R02734. No gene is listed for this step.
Step 8: LL-2,6-Diaminoheptanedioate <=> meso-2,6-Diaminoheptanedioate (R02735, EC 5.1.1.7). Catalysed by diaminopimelate epimerase: CGC49_09100.
Step 9: meso-2,6-Diaminoheptanedioate <=> L-Lysine. meso-2,6-Diaminoheptanedioate <=> L-Lysine + CO2 (R00451, EC 4.1.1.20). Catalysed by diaminopimelate decarboxylase: lysA (CGC49_01540).

Riboflavin biosynthesis, plants and bacteria, GTP => riboflavin/FMN/FAD (module M00125, partly present):
Step 1: GTP <=> 2,5-Diamino-6-(5-phospho-D-ribosylamino)pyrimidin-4(3H)-one. GTP + 4 H2O <=> Formate + 2,5-Diamino-6-(5-phospho-D-ribosylamino)pyrimidin-4(3H)-one + 2 Orthophosphate (R00425, EC 3.5.4.25). Catalysed by 3,4-dihydroxy 2-butanone 4-phosphate synthase / GTP cyclohydrolase II: ribB (CGC49_00070).
Step 2: 2,5-Diamino-6-(5-phospho-D-ribosylamino)pyrimidin-4(3H)-one <=> 5-Amino-6-(5'-phosphoribosylamino)uracil. 2,5-Diamino-6-(5-phospho-D-ribosylamino)pyrimidin-4(3H)-one + H2O <=> 5-Amino-6-(5'-phosphoribosylamino)uracil + Ammonia (R03459, EC 3.5.4.26). Catalysed by diaminohydroxyphosphoribosylaminopyrimidine deaminase / 5-amino-6-(5-phosphoribosylamino)uracil reductase: ribD (CGC49_02220).
Step 3: 5-Amino-6-(5'-phosphoribosylamino)uracil <=> 5-Amino-6-(5'-phospho-D-ribitylamino)uracil. 5-Amino-6-(5'-phospho-D-ribitylamino)uracil + NADP+ <=> 5-Amino-6-(5'-phosphoribosylamino)uracil + NADPH + H+ (R03458, EC 1.1.1.193). Catalysed by diaminohydroxyphosphoribosylaminopyrimidine deaminase / 5-amino-6-(5-phosphoribosylamino)uracil reductase: ribD.
Step 4: 5-Amino-6-(5'-phospho-D-ribitylamino)uracil <=> 5-Amino-6-(1-D-ribitylamino)uracil. Reaction R07280. No gene is listed for this step.
Step 5: New starting compound: D-Ribulose 5-phosphate <=> L-3,4-Dihydroxybutan-2-one 4-phosphate. D-Ribulose 5-phosphate <=> L-3,4-Dihydroxybutan-2-one 4-phosphate + Formate (R07281, EC 4.1.99.12). Catalysed by 3,4-dihydroxy 2-butanone 4-phosphate synthase / GTP cyclohydrolase II: ribB.
Step 6: 5-Amino-6-(1-D-ribitylamino)uracil + L-3,4-Dihydroxybutan-2-one 4-phosphate <=> 6,7-Dimethyl-8-(D-ribityl)lumazine. 5-Amino-6-(1-D-ribitylamino)uracil + L-3,4-Dihydroxybutan-2-one 4-phosphate <=> 6,7-Dimethyl-8-(D-ribityl)lumazine + 2 H2O + Orthophosphate (R04457, EC 2.5.1.78). Catalysed by 6,7-dimethyl-8-ribityllumazine synthase: CGC49_04345.
Step 7: 6,7-Dimethyl-8-(D-ribityl)lumazine <=> Riboflavin. 2 6,7-Dimethyl-8-(D-ribityl)lumazine <=> Riboflavin + 5-Amino-6-(1-D-ribitylamino)uracil (R00066, EC 2.5.1.9). Catalysed by riboflavin synthase: CGC49_09370.
Step 8: Riboflavin <=> FMN. ATP + Riboflavin <=> ADP + FMN (R00549, EC 2.7.1.26). Catalysed by riboflavin kinase / FMN adenylyltransferase: ribF (CGC49_01225).
Step 9: FMN <=> FAD. ATP + FMN <=> Diphosphate + FAD (R00161, EC 2.7.7.2). Catalysed by riboflavin kinase / FMN adenylyltransferase: ribF.

Menaquinone biosynthesis, chorismate (+ polyprenyl-PP) => menaquinol (module M00116, partly present):
Step 1: Chorismate <=> Isochorismate (R01717, EC 5.4.4.2). Catalysed by isochorismate synthase: CGC49_02590.
Step 2: Isochorismate <=> 2-Succinyl-5-enolpyruvyl-6-hydroxy-3-cyclohexene-1-carboxylate. Isochorismate + 2-Oxoglutarate <=> 2-Succinyl-5-enolpyruvyl-6-hydroxy-3-cyclohexene-1-carboxylate + CO2 (R08165, EC 2.2.1.9). Catalysed by 2-succinyl-5-enolpyruvyl-6-hydroxy-3-cyclohexene-1-carboxylate synthase: CGC49_09670.
Step 3: 2-Succinyl-5-enolpyruvyl-6-hydroxy-3-cyclohexene-1-carboxylate <=> (1R,6R)-6-Hydroxy-2-succinylcyclohexa-2,4-diene-1-carboxylate. Reaction R08166. No gene is listed for this step.
Step 4: (1R,6R)-6-Hydroxy-2-succinylcyclohexa-2,4-diene-1-carboxylate <=> 2-Succinylbenzoate. 2-Succinylbenzoate + H2O <=> (1R,6R)-6-Hydroxy-2-succinylcyclohexa-2,4-diene-1-carboxylate (R04031, EC 4.2.1.113). Catalysed by o-succinylbenzoate synthase: CGC49_10610.
